Cardiolipin Biosynthesis CL(i-13:0/a-13:0/i-19:0/i-24:0) (SMP0055514, PW056431)

Organism: Homo sapiens
Category: Disease

Summary:
Cardiolipin (CL) is an important component of the inner mitochondrial membrane where it constitutes about 20% of the total lipid composition. It is essential for the optimal function of numerous enzymes that are involved in mitochondrial energy metabolism. (Wikipedia) Cardiolipin biosynthesis occurs mainly in the mitochondria, but there also exists an alternative synthesis route for CDP-diacylglycerol that takes place in the endoplasmic reticulum. This second route may supplement this pathway. All membrane-localized enzymes are coloured dark green in the image. First, dihydroxyacetone phosphate (or glycerone phosphate) from glycolysis is used by the cytosolic enzyme glycerol-3-phosphate dehydrogenase [NAD(+)] to synthesize sn-glycerol 3-phosphate. Second, the mitochondrial outer membrane enzyme glycerol-3-phosphate acyltransferase esterifies an acyl-group to the sn-1 position of sn-glycerol 3-phosphate to form 1-acyl-sn-glycerol 3-phosphate (lysophosphatidic acid or LPA). Third, the enzyme 1-acyl-sn-glycerol-3-phosphate acyltransferase converts LPA into phosphatidic acid (PA or 1,2-diacyl-sn-glycerol 3-phosphate) by esterifying an acyl-group to the sn-2 position of the glycerol backbone. PA is then transferred to the inner mitochondrial membrane to continue cardiolipin synthesis. Fourth, magnesium-dependent phosphatidate cytidylyltransferase catalyzes the conversion of PA into CDP-diacylglycerol. Fifth, CDP-diacylglycerol--glycerol-3-phosphate 3-phosphatidyltransferase synthesizes phosphatidylglycerophosphate (PGP). Sixth, phosphatidylglycerophosphatase and protein-tyrosine phosphatase dephosphorylates PGP to form phosphatidylglycerol (PG). Last, cardiolipin synthase catalyzes the synthesis of cardiolipin by transferring a phosphatidyl group from a second CDP-diacylglycerol to PG. It requires a divalent metal cation cofactor. Newly synthesized cardiolipins undergo remodeling, a process carried out by the enzyme tafazzin. A mutated tafazzin gene disrupts this post-synthetic remodeling and causes Barth syndrome (BTHS), an X-linked human disease (PMID: 16973164). BTHS patients seem to lack acyl specificity and consequently, many potential cardiolipin species can exist (PMID: 16226238).

Steps:
1. NADH + Dihydroxyacetone phosphate + Hydrogen Ion => NAD + Glycerol 3-phosphate; catalyst: Glycerol-3-phosphate dehydrogenase [NAD(+)], cytoplasmic (GPD1)
2. Isotridecanoyl-CoA + Glycerol 3-phosphate => Coenzyme A + LPA(i-13:0/0:0); catalyst: Glycerol-3-phosphate acyltransferase 1, mitochondrial (GPAM)
3. Anteisotridecanoyl-CoA + LPA(i-13:0/0:0) => Coenzyme A + PA(i-13:0/a-13:0); catalyst: 1-acyl-sn-glycerol-3-phosphate acyltransferase epsilon (AGPAT5)
4. Cytidine triphosphate + PA(i-13:0/a-13:0) => CDP-DG(i-13:0/a-13:0) + Pyrophosphate; catalyst: Phosphatidate cytidylyltransferase 2 (CDS2); EC 2.7.7.41
5. CDP-DG(i-13:0/a-13:0) + Glycerol 3-phosphate => Cytidine monophosphate + PGP(i-13:0/a-13:0); catalyst: CDP-diacylglycerol--glycerol-3-phosphate 3-phosphatidyltransferase, mitochondrial (PGS1); EC 2.7.8.5
6. PGP(i-13:0/a-13:0) + Water => PG(i-13:0/a-13:0) + Phosphate; catalyst: Phosphatidylglycerophosphatase and protein-tyrosine phosphatase 1 (PTPMT1)
7. CDP-DG(i-19:0/i-24:0) + PG(i-13:0/a-13:0) => Cytidine monophosphate + CL(i-13:0/a-13:0/i-19:0/i-24:0); catalyst: Cardiolipin synthase (CRLS1)

Linked pathways:
Glycolysis via Dihydroxyacetone phosphate

Proteins:
Phosphatidate cytidylyltransferase 2 (CDS2, O95674); Cardiolipin synthase (CRLS1, Q9UJA2); CDP-diacylglycerol--glycerol-3-phosphate 3-phosphatidyltransferase, mitochondrial (PGS1, Q32NB8); Glycerol-3-phosphate acyltransferase 1, mitochondrial (GPAM, Q9HCL2); Glycerol-3-phosphate dehydrogenase [NAD(+)], cytoplasmic (GPD1, P21695); Phosphatidylglycerophosphatase and protein-tyrosine phosphatase 1 (PTPMT1, Q8WUK0); 1-acyl-sn-glycerol-3-phosphate acyltransferase epsilon (AGPAT5, Q9NUQ2)

Metabolites:
Anteisotridecanoyl-CoA; CDP-DG(i-13:0/a-13:0); CDP-DG(i-19:0/i-24:0); CL(i-13:0/a-13:0/i-19:0/i-24:0); Coenzyme A; Cytidine monophosphate; Cytidine triphosphate; Dihydroxyacetone phosphate; Glycerol 3-phosphate; Hydrogen Ion; Isotridecanoyl-CoA; LPA(i-13:0/0:0); NAD; NADH; PA(i-13:0/a-13:0); PG(i-13:0/a-13:0); PGP(i-13:0/a-13:0); Phosphate; Pyrophosphate; Water

References:
PMID 16678169, PMID 21173190, PMID 22409430, PMID 18238778, PMID 16460752, PMID 24549054, PMID 7772607, PMID 14702039, PMID 17974005